One subsystem of 2021361.5 (emmamglass/bacterialvaginosis_interactions), a genome-scale metabolic model of Bifidobacteriaceae bacterium NR017: 4 reactions and 7 genes.
The model file names no subsystems; reactions are grouped by the subsystem or pathway that their identifiers have in BiGG, VMH, KEGG or MetaCyc, so a group may be only a fragment of its pathway.
The model names genes by KEGG entries, such as mthm:FZP57_05255. These are probably homologs, not this organism's own genes.

1. Udp-N-Acetylmuramoyl-L-Alanyl-D-Glutamate:(L)-Meso-2,6-Diaminoheptanedioate Gamma-Ligase (Adp-Forming), EC 6.3.2.13
   meso-2,6-Diaminopimelate + UDP-N-acetylmuramoyl-L-alanyl-D-glutamate + ATP -> UDP-N-acetylmuramoyl-L-alanyl-D-gamma-glutamyl-meso-2-6-diaminopimelate + ADP + Phosphate + H+  (cytosol)
   Genes: mthm:FZP57_05255 or blo:BL1356 or pfr:PFREUD_15550

2. UDP-N-acetylmuramoyl-L-alanyl-D-glutamyl-meso-2,6-diaminopimeloyl-D-alanyl-D-alanine synthetase, EC 6.3.2.10, 6.3.2.15
   ATP + Ala-Ala + UDP-N-acetylmuramoyl-L-alanyl-D-gamma-glutamyl-meso-2-6-diaminopimelate <-> UDP-N-acetylmuramoyl-L-alanyl-D-glutamyl-6-carboxy-L-lysyl-D-alanyl- D-alanine + ADP + Phosphate + H+  (cytosol)
   Genes: slac:SKTS_14590 or gva:HMPREF0424_1105

3. Acetyl-L,L-diaminopimelate aminotransferase, EC 2.6.1.-
   N-acetyl-LL-2,6-diaminopimelate + 2-Oxoglutarate <-> L-2-Acetamido-6-oxopimelate + L-Glutamate  (cytosol)
   Genes: pta:HPL003_26055

4. N-Succinyl-LL-2,6-diaminoheptanedioate amidohydrolase, EC 3.5.1.18
   N-Succinyl-L-2,6-diaminopimelate + H2O <-> LL-2,6-Diaminopimelate + Succinate  (cytosol)
   Genes: sgo:SGO_0459

Genes: mthm:FZP57_05255, blo:BL1356, pfr:PFREUD_15550, slac:SKTS_14590, gva:HMPREF0424_1105, pta:HPL003_26055, sgo:SGO_0459

Subsystem: Lysine biosynthesis